L-threonine degradation I in an organism or community that the file does not name
Subsystem of UTI89 (AuReMe/MeneVal), a genome-scale metabolic model of an organism or community that the file does not name. It holds 5 reactions and 10 genes.

1. acetate kinase
   propanoate + ATP <=> propanoyl phosphate + ADP  (cytosol)
   Genes: (UTI89_C3550) or (UTI89_C2579) or (UTI89_C2052)

2. L-serine dehydratase 1
   L-threonine => (2Z)-2-aminobut-2-enoate + H2O + H+  (cytosol)
   Genes: (UTI89_C3552) or (UTI89_C4328) or (UTI89_C3547) or (UTI89_C3168) or (UTI89_C2010)

3. RXN-15121
   (2Z)-2-aminobut-2-enoate => 2-iminobutanoate  (cytosol)

4. RXN-15123
   2-iminobutanoate + H2O + H+ => 2-oxobutanoate + ammonium  (cytosol)

5. Keto-acid formate acetyltransferase
   2-oxobutanoate + CoA => propanoyl-CoA + formate  (cytosol)
   Genes: (UTI89_C3549) or (UTI89_C0974)

Genes: UTI89_C3549, UTI89_C0974, UTI89_C3550, UTI89_C2579, UTI89_C2052, UTI89_C3552, UTI89_C4328, UTI89_C3547, UTI89_C3168, UTI89_C2010